One subsystem of AGORA2 Streptococcus pneumoniae GA60132, a genome-scale metabolic model of Streptococcus pneumoniae GA60132, version 2.01: 9 reactions and 11 genes.

reaction | equation | compartment | EC | gene rule | PMID
acyl-carrier protein synthase | apoprotein + CoA => acyl carrier protein + H+ + adenosine 3,5-bismonophosphate(4-) | cytosol | 2.7.8.7 | CN39_RS11395 | -
2 dehydropantoate 2 reductase | 2-Dehydropantoate + H+ + NADPH <=> NADP+ + (R)-Pantoate | cytosol | 1.1.1.169 | CN39_RS05655 | -
Pantothenate Kinase | ATP + (R)-Pantothenate => D-4-Phosphopantothenate + ADP + H+ | cytosol | 2.7.1.33 | 1131627.3.807_7.peg | -
Phosphopantothenate-Cysteine Ligase | D-4-Phosphopantothenate + ATP + L-cysteine => N-((R)-4-Phosphopantothenoyl)-L-cysteine + AMP + H+ + Diphosphate | cytosol | 6.3.2.-, 6.3.2.5 | CN39_RS09735 or CN39_RS04435 | -
Phosphopantothenoylcysteine Decarboxylase | N-((R)-4-Phosphopantothenoyl)-L-cysteine + H+ => CO2 + Pantetheine 4-phosphate | cytosol | 4.1.1.36 | 1131627.3.1331.peg or 1131627.3.165.peg | -
Phosphopantetheine Adenylyltransferase (Ec 2.7.7.3) | ATP + H+ + Pantetheine 4-phosphate => Dephospho-CoA + Diphosphate | cytosol | - | 1131627.3.1968_15.peg or 1131627.3.1969_15.peg | -
Dephospho Coenzyme A Kinase | ATP + Dephospho-CoA => ADP + CoA + H+ | cytosol | 2.7.1.24 | 1131627.3.1033_12.peg | -
ATP:Pantothenate 4-Phosphotransferase | ATP + pantetheine <=> ADP + H+ + Pantetheine 4-phosphate | cytosol | 2.7.1.33 | 1131627.3.807_7.peg | -
(R)-4-Phosphopantothenate:L-Cysteine Ligase Ec:6.3.2.5 | D-4-Phosphopantothenate + CTP + L-cysteine => N-((R)-4-Phosphopantothenoyl)-L-cysteine + CMP + H+ + Diphosphate | cytosol | 6.3.2.5 | 1131627.3.1330.peg | -

Subsystem: CoA synthesis